# Cardiolipin Biosynthesis CL(16:1(9Z)/18:2(9Z,12Z)/16:1(9Z)/20:5(5Z,8Z,11Z,14Z,17Z)) (SMP0210257)

Organism: Homo sapiens
Category: Metabolic

## Reactions among these elements
1. Dihydroxyacetone phosphate + NADH => Glycerol 3-phosphate + NAD; catalysed by Glycerol-3-phosphate dehydrogenase [NAD(+)], cytoplasmic (GPD1)
2. LysoPA(16:1(9Z)/0:0) + Linoleoyl-CoA => PA(16:1(9Z)/18:2(9Z,12Z)) + Coenzyme A; catalysed by 1-Acyl-sn-glycerol-3-phosphate acyltransferase epsilon (AGPAT5)
3. Cytidine triphosphate + PA(16:1(9Z)/18:2(9Z,12Z)) => Pyrophosphate + CDP-DG(16:1(9Z)/18:2(9Z,12Z)); catalysed by Phosphatidate cytidylyltransferase 2 (CDS2)
4. CDP-DG(16:1(9Z)/18:2(9Z,12Z)) + Glycerol 3-phosphate => PGP(16:1(9Z)/18:2(9Z,12Z)) + Cytidine monophosphate; catalysed by CDP-diacylglycerol--glycerol-3-phosphate 3-phosphatidyltransferase, mitochondrial (PGS1)

## Proteins
Glycerol-3-phosphate dehydrogenase [NAD(+)], cytoplasmic (GPD1, P21695); 1-Acyl-sn-glycerol-3-phosphate acyltransferase epsilon (AGPAT5, Q9NUQ2); Phosphatidate cytidylyltransferase 2 (CDS2, O95674); CDP-diacylglycerol--glycerol-3-phosphate 3-phosphatidyltransferase, mitochondrial (PGS1, Q32NB8); Phosphatidylglycerophosphatase and protein-tyrosine phosphatase 1 (PTPMT1, Q8WUK0); Cardiolipin synthase (CRLS1, Q9UJA2)

## Metabolites
CDP-DG(16:1(9Z)/18:2(9Z,12Z)); CDP-DG(16:1(9Z)/20:5(5Z,8Z,11Z,14Z,17Z)); Cytidine monophosphate; Cytidine triphosphate; Dihydroxyacetone phosphate; Glycerol 3-phosphate; Linoleoyl-CoA; LysoPA(16:1(9Z)/0:0); NAD; NADH; PA(16:1(9Z)/18:2(9Z,12Z)); PG(16:0/16:0); PGP(16:1(9Z)/18:2(9Z,12Z))

## Summary
Cardiolipin (CL) is an important component of the inner mitochondrial membrane where it constitutes about 20% of the total lipid composition. It is essential for the optimal function of numerous enzymes that are involved in mitochondrial energy metabolism (Wikipedia). Cardiolipin biosynthesis occurs mainly in the mitochondria, but there also exists an alternative synthesis route for CDP-diacylglycerol that takes place in the endoplasmic reticulum. This second route may supplement this pathway. All membrane-localized enzymes are coloured dark green in the image. First, dihydroxyacetone phosphate (or glycerone phosphate) from glycolysis is used by the cytosolic enzyme glycerol-3-phosphate dehydrogenase [NAD(+)] to synthesize sn-glycerol 3-phosphate. Second, the mitochondrial outer membrane enzyme glycerol-3-phosphate acyltransferase esterifies an acyl-group to the sn-1 position of sn-glycerol 3-phosphate to form 1-acyl-sn-glycerol 3-phosphate (lysophosphatidic acid or LPA). Third, the enzyme 1-acyl-sn-glycerol-3-phosphate acyltransferase converts LPA into phosphatidic acid (PA or 1,2-diacyl-sn-glycerol 3-phosphate) by esterifying an acyl-group to the sn-2 position of the glycerol backbone. PA is then transferred to the inner mitochondrial membrane to continue cardiolipin synthesis. Fourth, magnesium-dependent phosphatidate cytidylyltransferase catalyzes the conversion of PA into CDP-diacylglycerol. Fifth, CDP-diacylglycerol--glycerol-3-phosphate 3-phosphatidyltransferase synthesizes phosphatidylglycerophosphate (PGP). Sixth, phosphatidylglycerophosphatase and protein-tyrosine phosphatase dephosphorylates PGP to form phosphatidylglycerol (PG). Last, cardiolipin synthase catalyzes the synthesis of cardiolipin by transferring a phosphatidyl group from a second CDP-diacylglycerol to PG. It requires a divalent metal cation cofactor.

## References
PMID 16678169, PMID 21173190, PMID 22409430, PMID 16460752, PMID 24549054, PMID 7772607, PMID 14702039, PMID 17974005